Generated by homology with MetaCyc database (JunGeng/Microbiota-D3): CDP-4-dehydro-3,6-dideoxy-D-glucose biosynthesis
Organism: Phocaeicola dorei DSM 17855
3 reactions and 3 genes.

- CTP + alpha-D-glucopyranose 1-phosphate + H+ <=> CDP-alpha-D-glucose + diphosphate in the system. alpha-D-glucose-1-phosphate cytidylyltransferase (EC 2.7.7.33), encoded by rfbF [WP_007832434.1] or rfbF [WP_007835541.1]. Rhea 18216; KEGG R00956.
- CDP-alpha-D-glucose => CDP-4-dehydro-6-deoxy-alpha-D-glucose + H2O in the system. CDP-D-glucose-4,6-dehydratase (EC 4.2.1.45), encoded by rfbG [WP_007832436.1] or rfbG [WP_007835535.1]. Rhea 17156; KEGG R02426.
- CDP-4-dehydro-6-deoxy-alpha-D-glucose + NADH-P-OR-NOP + H+ => CDP-4-dehydro-3,6-dideoxy-alpha-D-glucose + NAD(P)+ + H2O in the system. CDP-4-dehydro-6-deoxyglucose reductase (EC 1.17.1.1), encoded by rfbH [WP_007835542.1]. Rhea 19659, 19655; KEGG R03392.

Genes: rfbG, rfbF, rfbH